NAD metabolism in Enterococcus faecium HF50215
Subsystem of AGORA2 Enterococcus faecium HF50215, a genome-scale metabolic model of Enterococcus faecium HF50215, version 2.01. It holds 10 reactions and 8 genes.

reaction | equation | compartment | EC | gene rule | PMID
NAD Kinase | ATP + NAD+ -> ADP + H+ + NADP+ | cytosol | 2.7.1.23 | SSG_RS13445 | -
NAD kinase (dTTP) | dTTP + NAD+ -> dTDP + H+ + NADP+ | cytosol | 2.7.1.23 | SSG_RS13445 | -
NADH peroxidase | Hydrogen peroxide + H+ + NADH -> 2 H2O + NAD+ | cytosol | - | SSG_RS05270 | -
Purine-Nucleoside Phosphorylase | phosphate + N-Ribosylnicotinamide <-> H+ + Nicotinamide + alpha-D-Ribose 1-phosphate | cytosol | 2.4.2.-, 2.4.2.1 | SSG_RS03870 or SSG_RS03875 | -
nicotinamidase | H2O + Nicotinamide -> Nicotinate + Ammonium | cytosol | 3.5.1.19 | SSG_RS06370 | -
NAPRTase | H+ + Nicotinate + 5-Phospho-alpha-D-ribose 1-diphosphate -> Nicotinate D-ribonucleotide + Diphosphate | cytosol | 2.4.2.11 | SSG_RS13825 | -
Nicotinate-Nucleotide Adenylyltransferase | ATP + H+ + Nicotinate D-ribonucleotide -> Deamino-NAD+ + Diphosphate | cytosol | 2.7.7.1, 2.7.7.18 | 1157485.3.1241_4.peg | -
NAD synthase (nh3) | ATP + Deamino-NAD+ + Ammonium -> AMP + H+ + NAD+ + Diphosphate | cytosol | 6.3.1.5, 6.3.5.1 | 1157485.3.577.peg | -
Nicotinate-nucleotide dimethylbenzimidazole phosphoribosyltransferase | 5,6-Dimethylbenzimidazole + Nicotinate D-ribonucleotide -> N1-(5-Phospho-alpha-D-ribosyl)-5,6-dimethylbenzimidazole + H+ + Nicotinate | cytosol | 2.4.2.21 | - | -
nucleotide phosphatase | H+ + Nicotinate + alpha-D-Ribose 1-phosphate <-> Nicotinate D-ribonucleoside + phosphate | cytosol | 2.4.2.1 | SSG_RS03875 or SSG_RS03870 | -